# O-Antigen nucleotide sugar biosynthesis - Mesorhizobium sp. PAMC28654
KEGG pathway mesi00541
Organism: Mesorhizobium sp. PAMC28654 (Prokaryotes > Bacteria > Alphaproteobacteria > Mesorhizobium)
The steps and any description are KEGG's general ones. This genome's genes are matched to them by orthology.
Only part of this genome's gene assignments is listed here.
Class: Metabolism > Glycan biosynthesis and metabolism

[ADP-LDmanHep biosynthesis, sedoheptulose-7P => ADP-LDmanHep (module M00064, complete in this genome)]
Step 1: Sedoheptulose 7-phosphate => D-glycero-beta-D-manno-Heptose 7-phosphate. Reaction R05645.
Step 2: D-glycero-beta-D-manno-Heptose 7-phosphate => D-glycero-beta-D-manno-Heptose 1,7-bisphosphate. ATP + D-glycero-beta-D-manno-Heptose 7-phosphate <=> ADP + D-glycero-beta-D-manno-Heptose 1,7-bisphosphate (R05646, EC 2.7.1.167). Catalysed by D-beta-D-heptose 7-phosphate kinase / D-beta-D-heptose 1-phosphate adenosyltransferase: rfaE1 (LGH82_27525).
Step 3: D-glycero-beta-D-manno-Heptose 1,7-bisphosphate => D-glycero-beta-D-manno-Heptose 1-phosphate. Reaction R05647.
Step 4: D-glycero-beta-D-manno-Heptose 1-phosphate => ADP-D-glycero-beta-D-manno-heptose. ATP + D-glycero-beta-D-manno-Heptose 1-phosphate <=> Diphosphate + ADP-D-glycero-beta-D-manno-heptose (R05644, EC 2.7.7.70). Catalysed by D-beta-D-heptose 7-phosphate kinase / D-beta-D-heptose 1-phosphate adenosyltransferase: rfaE1.
Step 5: ADP-D-glycero-beta-D-manno-heptose <=> ADP-L-glycero-beta-D-manno-heptose (R05176, EC 5.1.3.20). Catalysed by ADP-L-glycero-D-manno-heptose 6-epimerase: rfaD (LGH82_27515).

[dTDP-L-Rha biosynthesis, Glc-1P => dTDP-L-Rha (module M00793, complete in this genome)]
Step 1: D-Glucose 1-phosphate => dTDP-glucose. dTTP + D-Glucose 1-phosphate <=> Diphosphate + dTDP-glucose (R02328, EC 2.7.7.24). Catalysed by glucose-1-phosphate thymidylyltransferase: rfbA (LGH82_10565).
Step 2: dTDP-glucose => dTDP-4-oxo-6-deoxy-D-glucose. dTDP-glucose <=> dTDP-4-oxo-6-deoxy-D-glucose + H2O (R06513, EC 4.2.1.46). Catalysed by dTDP-glucose 4,6-dehydratase: rfbB (LGH82_10555).
Step 3: dTDP-4-oxo-6-deoxy-D-glucose => dTDP-4-dehydro-beta-L-rhamnose. Reaction R06514.
Step 4: dTDP-4-dehydro-beta-L-rhamnose => dTDP-L-rhamnose. dTDP-L-rhamnose + NADP+ <=> dTDP-4-dehydro-beta-L-rhamnose + NADPH + H+ (R02777, EC 1.1.1.133). Catalysed by dTDP-4-dehydrorhamnose reductase: rfbD (LGH82_10550).

[Further reactions]
- D-Arabinose 5-phosphate => 3-Deoxy-D-manno-octulosonate 8-phosphate. 3-Deoxy-D-manno-octulosonate 8-phosphate + Orthophosphate <=> Phosphoenolpyruvate + D-Arabinose 5-phosphate + H2O (R03254, EC 2.5.1.55). Catalysed by 2-dehydro-3-deoxyphosphooctonate aldolase (KDO 8-P synthase): kdsA (LGH82_04035).
- GDP-mannose => GDP-4-dehydro-6-deoxy-D-mannose. GDP-mannose <=> GDP-4-dehydro-6-deoxy-D-mannose + H2O (R00888, EC 4.2.1.47). Catalysed by GDPmannose 4,6-dehydratase: gmd (LGH82_25555).
- N-Acetyl-alpha-D-glucosamine 1-phosphate => UDP-N-acetyl-alpha-D-glucosamine. UTP + N-Acetyl-alpha-D-glucosamine 1-phosphate <=> Diphosphate + UDP-N-acetyl-alpha-D-glucosamine (R00416, EC 2.7.7.23). Catalysed by bifunctional UDP-N-acetylglucosamine pyrophosphorylase / glucosamine-1-phosphate N-acetyltransferase: glmU (LGH82_01905).

[Modules complete in this genome]
- ADP-LDmanHep biosynthesis, sedoheptulose-7P => ADP-LDmanHep (M00064)
- dTDP-L-Rha biosynthesis, Glc-1P => dTDP-L-Rha (M00793)
